cis-genanyl-CoA degradation in an organism or community that the file does not name
Subsystem of Cecum.out.p_ctg.gfa.seq.fa.len.circular.fa.009 (ParkinsonLab/ChickenGIT_modeling), a genome-scale metabolic model of an organism or community that the file does not name. It holds 3 reactions.

1. Acetate:CoA ligase (AMP-forming) (rxn00175_c0), EC 6.2.1.1
   ATP + CoA + Acetate => PPi + H+ + AMP + Acetyl-CoA  (cytosol)

2. ATP:acetate adenylyltransferase (rxn00226_c0), EC 6.2.1.1
   ATP + Acetate => PPi + Acetyl adenylate  (cytosol)

3. acetyl adenylate:CoA acetyltransferase (rxn00176_c0), EC 6.2.1.1
   CoA + Acetyl adenylate => H+ + AMP + Acetyl-CoA  (cytosol)